A KEGG organism pathway
Organism: Bacillus sp. LM 4-2 (Prokaryotes > Bacteria > Bacilli > Bacillus)
Projected from a reference pathway through KEGG orthologs, so not all of it need apply to this organism.

Reaction sequence 1
1. Chorismate <=> Isochorismate (R01717, EC 5.4.4.2). Catalysed by isochorismate synthase: BsLM_3194; menaquinone-specific isochorismate synthase: BsLM_3069.
2. Isochorismate => 2-Succinyl-5-enolpyruvyl-6-hydroxy-3-cyclohexene-1-carboxylate. Isochorismate + 2-Oxoglutarate <=> 2-Succinyl-5-enolpyruvyl-6-hydroxy-3-cyclohexene-1-carboxylate + CO2 (R08165, EC 2.2.1.9). Catalysed by 2-succinyl-5-enolpyruvyl-6-hydroxy-3-cyclohexene-1-carboxylate synthase: BsLM_3068.
3. 2-Succinyl-5-enolpyruvyl-6-hydroxy-3-cyclohexene-1-carboxylate => (1R,6R)-6-Hydroxy-2-succinylcyclohexa-2,4-diene-1-carboxylate. 2-Succinyl-5-enolpyruvyl-6-hydroxy-3-cyclohexene-1-carboxylate <=> (1R,6R)-6-Hydroxy-2-succinylcyclohexa-2,4-diene-1-carboxylate + Pyruvate (R08166, EC 4.2.99.20). Catalysed by 2-succinyl-6-hydroxy-2,4-cyclohexadiene-1-carboxylate synthase: BsLM_3067.
4. (1R,6R)-6-Hydroxy-2-succinylcyclohexa-2,4-diene-1-carboxylate => 2-Succinylbenzoate. 2-Succinylbenzoate + H2O <=> (1R,6R)-6-Hydroxy-2-succinylcyclohexa-2,4-diene-1-carboxylate (R04031, EC 4.2.1.113). Catalysed by o-succinylbenzoate synthase: BsLM_3064.
5. 2-Succinylbenzoate => 2-Succinylbenzoyl-CoA. ATP + 2-Succinylbenzoate + CoA <=> AMP + Diphosphate + 2-Succinylbenzoyl-CoA (R04030, EC 6.2.1.26). Catalysed by o-succinylbenzoate---CoA ligase: BsLM_3065.
6. 2-Succinylbenzoyl-CoA <=> 1,4-Dihydroxy-2-naphthoyl-CoA. 2-Succinylbenzoyl-CoA <=> 1,4-Dihydroxy-2-naphthoyl-CoA + H2O (R07263, EC 4.1.3.36). Catalysed by naphthoate synthase: BsLM_3066.
7. 1,4-Dihydroxy-2-naphthoyl-CoA => 1,4-Dihydroxy-2-naphthoate. 1,4-Dihydroxy-2-naphthoyl-CoA + H2O <=> 1,4-Dihydroxy-2-naphthoate + CoA (R07262, EC 3.1.2.28). Catalysed by 1,4-dihydroxy-2-naphthoyl-CoA hydrolase: BsLM_3162.
8. 1,4-Dihydroxy-2-naphthoate + all-trans-Polyprenyl diphosphate => Demethylmenaquinol. all-trans-Polyprenyl diphosphate + 1,4-Dihydroxy-2-naphthoate <=> Demethylmenaquinol + Diphosphate + CO2 (R10757, EC 2.5.1.74). Catalysed by 1,4-dihydroxy-2-naphthoate polyprenyltransferase: BsLM_3886.
9. Demethylmenaquinol => Menaquinol. Demethylmenaquinol + S-Adenosyl-L-methionine <=> Menaquinol + S-Adenosyl-L-homocysteine (R09736, EC 2.1.1.163). Catalysed by demethylmenaquinone methyltransferase / 2-methoxy-6-polyprenyl-1,4-benzoquinol methylase: BsLM_2219.

Further reactions
- 2-Methoxy-6-all-trans-polyprenyl-1,4-benzoquinol => 5-Methoxy-2-methyl-3-(all-trans-polyprenyl)benzene-1,4-diol. S-Adenosyl-L-methionine + 2-Methoxy-6-all-trans-polyprenyl-1,4-benzoquinol <=> S-Adenosyl-L-homocysteine + 5-Methoxy-2-methyl-3-(all-trans-polyprenyl)benzene-1,4-diol (R09737, EC 2.1.1.201). Catalysed by demethylmenaquinone methyltransferase / 2-methoxy-6-polyprenyl-1,4-benzoquinol methylase: BsLM_2219.
- 4-Hydroxy-3-polyprenylbenzoate => 2-Polyprenylphenol. 2-Polyprenylphenol + CO2 <=> 4-Hydroxy-3-polyprenylbenzoate (R04985, EC 4.1.1.98). Catalysed by flavin prenyltransferase: BsLM_0379.
- Phylloquinone => Phylloquinol. Phylloquinone + NADH + H+ <=> Phylloquinol + NAD+ (R03816, EC 1.6.5.2). Catalysed by NAD(P)H dehydrogenase (quinone): BsLM_0940.
- Menaquinone => Menaquinol. Menaquinone + H+ + NADH <=> Menaquinol + NAD+ (R02964, EC 1.6.5.2). Catalysed by NAD(P)H dehydrogenase (quinone): BsLM_0940.
- 2-Polyprenyl-6-methoxy-1,4-benzoquinone + S-Adenosyl-L-methionine <=> 2-Polyprenyl-3-methyl-6-methoxy-1,4-benzoquinone + S-Adenosyl-L-homocysteine (R08774). Catalysed by demethylmenaquinone methyltransferase / 2-methoxy-6-polyprenyl-1,4-benzoquinol methylase: BsLM_2219.

Compounds on the reference map, across all species
L-Tyrosine; 4-Hydroxybenzoate; p-Coumaroyl-CoA; Chorismate; Geranyl diphosphate; Geranylgeranyl diphosphate; Ubiquinol; trans-Cinnamate; Homogentisate; 4-Coumarate; Menaquinone; Isochorismate; 3-(4-Hydroxyphenyl)pyruvate; Phylloquinone; alpha-Tocopherol; gamma-Tocopherol; 2-Succinylbenzoate; 4-Hydroxybenzoyl-CoA; 2-Succinylbenzoyl-CoA; Phylloquinol; 1,4-Dihydroxy-2-naphthoate; (R)-3-(4-Hydroxyphenyl)lactate; 4-(beta-D-Glucosyloxy)benzoate; all-trans-Nonaprenyl diphosphate; Phytyl diphosphate; 2-Polyprenylphenol; (1R,6R)-6-Hydroxy-2-succinylcyclohexa-2,4-diene-1-carboxylate; Menaquinol; all-trans-Polyprenyl diphosphate; 4-Hydroxy-3-polyprenylbenzoate; Vitamin K1 epoxide; Spirodilactone; Geranylhydroquinone; 2-Phytyl-1,4-naphthoquinone; delta-Tocopherol; beta-Tocopherol; alpha-Tocotrienol; beta-Tocotrienol; gamma-Tocotrienol; delta-Tocotrienol; 1,4-Dihydroxy-2-naphthoyl-CoA; 2-Methyl-6-phytylquinol; 2,3-Dimethyl-5-phytylquinol; 2-Succinyl-5-enolpyruvyl-6-hydroxy-3-cyclohexene-1-carboxylate; Plastoquinol-9; Futalosine; Dehypoxanthine futalosine; Cyclic dehypoxanthine futalosine; 1,4-Dihydroxy-6-naphthoate; Shikonin; 2-Polyprenyl-6-hydroxyphenol; 2-Polyprenyl-6-methoxyphenol; 3,4-Dihydroxy-5-polyprenylbenzoate; 3-Methoxy-4-hydroxy-5-polyprenylbenzoate; 2-Methyl-6-solanyl-1,4-benzoquinol; Geranyl-hydroxybenzoate; 3''-Hydroxy-geranylhydroquinone; Deoxyshikonin; Dihydroechinofuran; Dihydroshikonofuran; Demethylmenaquinol; 2-Methoxy-6-all-trans-polyprenyl-1,4-benzoquinol; 5-Methoxy-2-methyl-3-(all-trans-polyprenyl)benzene-1,4-diol; 2,3-Epoxymenaquinone; 6-Geranylgeranyl-2-methylbenzene-1,4-diol; 6-Geranylgeranyl-2,3-dimethylbenzene-1,4-diol; 3-[(1-Carboxyvinyl)oxy]benzoate; 6-Amino-6-deoxyfutalosine; Demethylphylloquinol; 3-Demethylubiquinol; 2-Carboxy-1,4-naphthoquinone

The pathway described above: Ubiquinone and other terpenoid-quinone biosynthesis - Bacillus sp. LM 4-2
KEGG pathway balm00130
Class: Metabolism > Metabolism of cofactors and vitamins

Ubiquinone (UQ), also called coenzyme Q, and plastoquinone (PQ) are electron carriers in oxidative phosphorylation and photosynthesis, respectively. The quinoid nucleus of ubiquinone is derived from the shikimate pathway; 4-hydroxybenzoate is directly formed from chorismate in bacteria, while it can be formed from either chorismate or tyrosine in yeast. The following biosynthesis of terpenoid moiety involves reactions of prenylation, decarboxylation, and three hydroxylations alternating with three methylations. The order of these reactions are somewhat different between bacteria and yeast. Phylloquinone (vitamin K1), menaquinone (vitamin K2), and tocopherol (vitamin E) are fat-soluble vitamins. Phylloquinone is a compound present in all photosynthetic plants serving as a cofactor for photosystem I-mediated electron transport. Menaquinone is an obligatory component of the electron-transfer pathway in bacteria.

Modules complete in this genome
- Menaquinone biosynthesis, chorismate (+ polyprenyl-PP) => menaquinol (M00116)

Related pathways
- Oxidative phosphorylation; Phenylalanine, tyrosine and tryptophan biosynthesis; Terpenoid backbone biosynthesis
